One subsystem of Mada106 (Talon-Jost/SynCom), a genome-scale metabolic model of an organism or community that the file does not name: 54 reactions and 4 genes.

1. Succinyl-CoA:acetyl-CoA C-acyltransferase, EC 2.3.1.9, 2.3.1.16
   CoA + 3-Oxoadipyl-CoA → Acetyl-CoA + Succinyl-CoA  (cytosol)
   Genes: gnl_DSMZ_unitig_0_quiver_consensus_1456255_1457514 or gnl_DSMZ_unitig_0_quiver_consensus_2229361_2230407
   KEGG R00829; MetaNetX MNXR94967

2. acetyl-CoA:propanoyl-CoA 2-C-acetyltransferase, EC 2.3.1.9, 2.3.1.16
   Acetyl-CoA + Propionyl-CoA ⇌ CoA + 2-Methylacetoacetyl-CoA  (cytosol)
   Genes: gnl_DSMZ_unitig_0_quiver_consensus_1456255_1457514 or gnl_DSMZ_unitig_0_quiver_consensus_2229361_2230407
   KEGG R00927; MetaNetX MNXR95195

3. butanoyl-CoA:acetyl-CoA C-butanoyltransferase, EC 2.3.1.9, 2.3.1.16
   Acetyl-CoA + Butyryl-CoA ⇌ CoA + 3-Oxohexanoyl-CoA  (cytosol)
   Genes: gnl_DSMZ_unitig_0_quiver_consensus_1456255_1457514 or gnl_DSMZ_unitig_0_quiver_consensus_2229361_2230407
   KEGG R01177; MetaNetX MNXR95196

4. (S)-Hydroxyhexanoyl-CoA:NAD+ oxidoreductase, EC 1.1.1.35
   NAD + (S)-Hydroxyhexanoyl-CoA ⇌ H+ + NADH + 3-Oxohexanoyl-CoA  (cytosol)
   Genes: gnl_DSMZ_unitig_0_quiver_consensus_41105_43258
   KEGG R04748; MetaNetX MNXR100543

5. Octanoyl-CoA:acetyl-CoA C-acyltransferase, EC 2.3.1.9, 2.3.1.16
   Acetyl-CoA + Octanoyl-CoA ⇌ CoA + 3-Oxodecanoyl-CoA  (cytosol)
   Genes: gnl_DSMZ_unitig_0_quiver_consensus_1456255_1457514 or gnl_DSMZ_unitig_0_quiver_consensus_2229361_2230407
   KEGG R03778; MetaNetX MNXR95198

6. (S)-Hydroxydecanoyl-CoA:NAD+ oxidoreductase, EC 1.1.1.35
   NAD + (S)-Hydroxydecanoyl-CoA ⇌ H+ + NADH + 3-Oxodecanoyl-CoA  (cytosol)
   Genes: gnl_DSMZ_unitig_0_quiver_consensus_41105_43258
   KEGG R04743; MetaNetX MNXR100545

7. myristoyl-CoA:acetylCoA C-myristoyltransferase, EC 2.3.1.9, 2.3.1.16
   Acetyl-CoA + Myristoyl-CoA ⇌ CoA + 3-Oxopalmitoyl-CoA  (cytosol)
   Genes: gnl_DSMZ_unitig_0_quiver_consensus_1456255_1457514 or gnl_DSMZ_unitig_0_quiver_consensus_2229361_2230407
   KEGG R03991; MetaNetX MNXR95203

8. (S)-3-Hydroxyhexadecanoyl-CoA:NAD+ oxidoreductase, EC 1.1.1.35
   NAD + (S)-3-Hydroxyhexadecanoyl-CoA ⇌ H+ + NADH + 3-Oxopalmitoyl-CoA  (cytosol)
   Genes: gnl_DSMZ_unitig_0_quiver_consensus_41105_43258
   KEGG R04737; MetaNetX MNXR100548

9. Decanoyl-CoA:acetyl-CoA C-acyltransferase, EC 2.3.1.9, 2.3.1.16
   Acetyl-CoA + Decanoyl-CoA ⇌ CoA + 3-Oxododecanoyl-CoA  (cytosol)
   Genes: gnl_DSMZ_unitig_0_quiver_consensus_1456255_1457514 or gnl_DSMZ_unitig_0_quiver_consensus_2229361_2230407
   KEGG R04742; MetaNetX MNXR95200

10. (S)-3-Hydroxydodecanoyl-CoA:NAD+ oxidoreductase, EC 1.1.1.35
   NAD + (S)-3-Hydroxydodecanoyl-CoA ⇌ H+ + NADH + 3-Oxododecanoyl-CoA  (cytosol)
   Genes: gnl_DSMZ_unitig_0_quiver_consensus_41105_43258
   KEGG R04741; MetaNetX MNXR100546

11. Hexanoyl-CoA:acetyl-CoA C-acyltransferase, EC 2.3.1.9, 2.3.1.16
   Acetyl-CoA + Hexanoyl-CoA ⇌ CoA + 3-Oxooctanoyl-CoA  (cytosol)
   Genes: gnl_DSMZ_unitig_0_quiver_consensus_1456255_1457514 or gnl_DSMZ_unitig_0_quiver_consensus_2229361_2230407
   KEGG R04747; MetaNetX MNXR109092

12. (S)-Hydroxyoctanoyl-CoA:NAD+ oxidoreductase, EC 1.1.1.35
   NAD + (S)-Hydroxyoctanoyl-CoA ⇌ H+ + NADH + 3-Oxooctanoyl-CoA  (cytosol)
   Genes: gnl_DSMZ_unitig_0_quiver_consensus_41105_43258
   KEGG R04745; MetaNetX MNXR100544

13. rxn03796, EC 2.3.1.9, 2.3.1.16
   CoA + Benzoyl acetyl-CoA ⇌ H+ + Acetyl-CoA + Benzoyl-CoA  (cytosol)
   Genes: gnl_DSMZ_unitig_0_quiver_consensus_1456255_1457514 or gnl_DSMZ_unitig_0_quiver_consensus_2229361_2230407
   KEGG R05506; MetaNetX MNXR109642

14. Acyl-CoA:acetyl-CoA C-acyltransferase, EC 2.3.1.9, 2.3.1.16
   Acetyl-CoA + Acyl-CoA ⇌ CoA + 3-Oxoacyl-CoA  (cytosol)
   Genes: gnl_DSMZ_unitig_0_quiver_consensus_1456255_1457514 or gnl_DSMZ_unitig_0_quiver_consensus_2229361_2230407
   KEGG R00391; MetaNetX MNXR100928

15. (3S)-3-Hydroxyacyl-CoA:NAD+ oxidoreductase, EC 1.1.1.35
   NAD + (S)-3-Hydroxyacyl-CoA ⇌ H+ + NADH + 3-Oxoacyl-CoA  (cytosol)
   Genes: gnl_DSMZ_unitig_0_quiver_consensus_41105_43258
   KEGG R01778; MetaNetX MNXR100551

16. Lauroyl-CoA:acetyl-CoA C-acyltransferase, EC 2.3.1.9, 2.3.1.16
   Acetyl-CoA + Lauroyl-CoA ⇌ CoA + 3-Oxotetradecanoyl-CoA  (cytosol)
   Genes: gnl_DSMZ_unitig_0_quiver_consensus_1456255_1457514 or gnl_DSMZ_unitig_0_quiver_consensus_2229361_2230407
   KEGG R03858; MetaNetX MNXR95201

17. (S)-3-Hydroxytetradecanoyl-CoA:NAD+ oxidoreductase, EC 1.1.1.35
   H+ + NADH + 3-Oxotetradecanoyl-CoA → NAD + (S)-3-Hydroxytetradecanoyl-CoA  (cytosol)
   Genes: gnl_DSMZ_unitig_0_quiver_consensus_41105_43258
   KEGG R04739; MetaNetX MNXR100547

18. rxn07681, EC 2.3.1.9, 2.3.1.16
   Acetyl-CoA + OPC6-CoA ⇌ CoA + 3-Oxo-OPC8-CoA  (cytosol)
   Genes: gnl_DSMZ_unitig_0_quiver_consensus_1456255_1457514 or gnl_DSMZ_unitig_0_quiver_consensus_2229361_2230407
   KEGG R07891; MetaNetX MNXR111474

19. rxn07680, EC 1.1.1.35
   NAD + 3-Hydroxy-OPC8-CoA ⇌ H+ + NADH + 3-Oxo-OPC8-CoA  (cytosol)
   Genes: gnl_DSMZ_unitig_0_quiver_consensus_41105_43258
   KEGG R07890; MetaNetX MNXR111473

20. rxn07685, EC 2.3.1.9, 2.3.1.16
   Acetyl-CoA + OPC4-CoA ⇌ CoA + 3-Oxo-OPC6-CoA  (cytosol)
   Genes: gnl_DSMZ_unitig_0_quiver_consensus_1456255_1457514 or gnl_DSMZ_unitig_0_quiver_consensus_2229361_2230407
   KEGG R07895; MetaNetX MNXR111478

21. rxn07684, EC 1.1.1.35
   NAD + 3-Hydroxy-OPC6-CoA ⇌ H+ + NADH + 3-Oxo-OPC6-CoA  (cytosol)
   Genes: gnl_DSMZ_unitig_0_quiver_consensus_41105_43258
   KEGG R07894; MetaNetX MNXR111477

22. rxn07689, EC 2.3.1.9, 2.3.1.16
   Acetyl-CoA + (+)-7-Isojasmonic acid CoA ⇌ CoA + 3-Oxo-OPC4-CoA  (cytosol)
   Genes: gnl_DSMZ_unitig_0_quiver_consensus_1456255_1457514 or gnl_DSMZ_unitig_0_quiver_consensus_2229361_2230407
   KEGG R07899; MetaNetX MNXR111482

23. rxn07688, EC 1.1.1.35
   NAD + 3-Hydroxy-OPC4-CoA ⇌ H+ + NADH + 3-Oxo-OPC4-CoA  (cytosol)
   Genes: gnl_DSMZ_unitig_0_quiver_consensus_41105_43258
   KEGG R07898; MetaNetX MNXR111481

24. rxn07727, EC 2.3.1.9, 2.3.1.16
   Acetyl-CoA + (4Z,7Z,10Z,13Z,16Z,19Z)-Docosahexaenoyl-CoA ⇌ CoA + (6Z,9Z,12Z,15Z,18Z,21Z)-3-Oxotetracosahexa-6,9,12,15,18,21-enoyl-CoA  (cytosol)
   Genes: gnl_DSMZ_unitig_0_quiver_consensus_1456255_1457514 or gnl_DSMZ_unitig_0_quiver_consensus_2229361_2230407
   KEGG R07937; MetaNetX MNXR111520

25. rxn07743, EC 2.3.1.9, 2.3.1.16
   Acetyl-CoA + (4Z,7Z,10Z,13Z,16Z)-Docosapentaenoyl-CoA ⇌ CoA + (6Z,9Z,12Z,15Z,18Z)-3-Oxotetracosapenta-6,9,12,15,18-enoyl-CoA  (cytosol)
   Genes: gnl_DSMZ_unitig_0_quiver_consensus_1456255_1457514 or gnl_DSMZ_unitig_0_quiver_consensus_2229361_2230407
   KEGG R07953; MetaNetX MNXR111536

26. 7-methyl-3-oxo-6-octenoyl-CoA:acetyl-CoA C-acyltransferase, EC 2.3.1.9, 2.3.1.16
   CoA + 7-Methyl-3-oxo-6-octenoyl-CoA ⇌ Acetyl-CoA + 5-Methylhex-4-enoyl-CoA  (cytosol)
   Genes: gnl_DSMZ_unitig_0_quiver_consensus_1456255_1457514 or gnl_DSMZ_unitig_0_quiver_consensus_2229361_2230407
   KEGG R08091; MetaNetX MNXR111670

27. 3-methylcrotonyl-CoA:acetyl-CoA C-acyltransferase, EC 2.3.1.9, 2.3.1.16
   CoA + 5-Methyl-3-oxo-4-hexenoyl-CoA ⇌ H+ + Acetyl-CoA + Dimethylacryloyl-CoA  (cytosol)
   Genes: gnl_DSMZ_unitig_0_quiver_consensus_1456255_1457514 or gnl_DSMZ_unitig_0_quiver_consensus_2229361_2230407
   KEGG R08095; MetaNetX MNXR111674

28. 3beta-Hydroxyandrost-5-en-17-one:NAD+ 3-oxidoreductase/delta5-delta-4 isomerase, EC 5.3.3.1
   NAD + DHA ⇌ H+ + NADH + Androstenedione  (cytosol)
   Genes: gnl_DSMZ_unitig_0_quiver_consensus_124192_122753
   KEGG R01837; MetaNetX MNXR107198

29. 3beta-Hydroxyandrost-5-en-17-one:NADP+ 3-oxidoreductase, EC 5.3.3.1
   NADP + DHA ⇌ H+ + NADPH + Androstenedione  (cytosol)
   Genes: gnl_DSMZ_unitig_0_quiver_consensus_124192_122753

30. (S)-3-Hydroxybutanoyl-CoA:NAD+ oxidoreductase, EC 1.1.1.35
   NAD + (S)-3-Hydroxybutyryl-CoA ⇌ H+ + NADH + Acetoacetyl-CoA  (cytosol)
   Genes: gnl_DSMZ_unitig_0_quiver_consensus_41105_43258
   KEGG R01975; MetaNetX MNXR100541

31. Pregnenolone:NAD+ 3-oxidoreductase, EC 5.3.3.1
   NAD + Pregnenolone ⇌ H+ + NADH + Progesterone  (cytosol)
   Genes: gnl_DSMZ_unitig_0_quiver_consensus_124192_122753
   KEGG R02216; MetaNetX MNXR107382

32. Pregnenolone:NADP+ 3-oxidoreductase, EC 5.3.3.1
   NADP + Pregnenolone ⇌ H+ + NADPH + Progesterone  (cytosol)
   Genes: gnl_DSMZ_unitig_0_quiver_consensus_124192_122753

33. Testosterone delta5-delat4-isomerase, EC 5.3.3.1
   H+ + NADH + Testosterone ⇌ NAD + Androstenediol  (cytosol)
   Genes: gnl_DSMZ_unitig_0_quiver_consensus_124192_122753
   KEGG R02499; MetaNetX MNXR107545

34. Testosterone delta5-delat4-isomerase, EC 5.3.3.1
   H+ + NADPH + Testosterone ⇌ NADP + Androstenediol  (cytosol)
   Genes: gnl_DSMZ_unitig_0_quiver_consensus_124192_122753

35. Cortisol delta5-delat4-isomerase, EC 5.3.3.1
   H+ + NADH + Cortisol ⇌ NAD + 11beta,17alpha,21-Trihydroxypregnenolone  (cytosol)
   Genes: gnl_DSMZ_unitig_0_quiver_consensus_124192_122753
   KEGG R02840; MetaNetX MNXR107768

36. Cortisol delta5-delat4-isomerase, EC 5.3.3.1
   H+ + NADPH + Cortisol ⇌ NADP + 11beta,17alpha,21-Trihydroxypregnenolone  (cytosol)
   Genes: gnl_DSMZ_unitig_0_quiver_consensus_124192_122753

37. 17alpha-Hydroxypregnenolone:NAD+ 3-oxidoreductase, EC 5.3.3.1
   NAD + 17alpha-Hydroxypregnenolone ⇌ H+ + NADH + 17alpha-Hydroxyprogesterone  (cytosol)
   Genes: gnl_DSMZ_unitig_0_quiver_consensus_124192_122753
   KEGG R03327; MetaNetX MNXR108096

38. 17alpha-Hydroxypregnenolone:NADP+ 3-oxidoreductase, EC 5.3.3.1
   NADP + 17alpha-Hydroxypregnenolone ⇌ H+ + NADPH + 17alpha-Hydroxyprogesterone  (cytosol)
   Genes: gnl_DSMZ_unitig_0_quiver_consensus_124192_122753

39. 21-Hydroxypregnenolone:NAD+ 3-oxidoreductase, EC 5.3.3.1
   NAD + 21-Hydroxypregnenolone ⇌ H+ + NADH + DOC  (cytosol)
   Genes: gnl_DSMZ_unitig_0_quiver_consensus_124192_122753
   KEGG R04163; MetaNetX MNXR108701

40. 21-Hydroxypregnenolone:NADP+ 3-oxidoreductase, EC 5.3.3.1
   NADP + 21-Hydroxypregnenolone ⇌ H+ + NADPH + DOC  (cytosol)
   Genes: gnl_DSMZ_unitig_0_quiver_consensus_124192_122753

41. 16alpha-Hydroxyandrost-4-ene-3,17-dione delta5-delat4-isomerase, EC 5.3.3.1
   H+ + NADH + 4-Androsten-16alpha-ol-3,17-dione ⇌ NAD + 16alpha-Hydroxydehydroepiandrosterone  (cytosol)
   Genes: gnl_DSMZ_unitig_0_quiver_consensus_124192_122753
   KEGG R04678; MetaNetX MNXR109040

42. 16alpha-Hydroxyandrost-4-ene-3,17-dione delta5-delat4-isomerase, EC 5.3.3.1
   H+ + NADPH + 4-Androsten-16alpha-ol-3,17-dione ⇌ NADP + 16alpha-Hydroxydehydroepiandrosterone  (cytosol)
   Genes: gnl_DSMZ_unitig_0_quiver_consensus_124192_122753

43. 3alpha,7alpha,24-trihydroxy-5beta-cholestanoyl-CoA:NAD+ oxidoreductase, EC 1.1.1.35
   NAD + 3alpha,7alpha,24-Trihydroxy-5beta-cholestanoyl-CoA ⇌ H+ + NADH + 3alpha,7alpha-Dihydroxy-5beta-24-oxocholestanoyl-CoA  (cytosol)
   Genes: gnl_DSMZ_unitig_0_quiver_consensus_41105_43258
   KEGG R04810; MetaNetX MNXR109134

44. acetyl-CoA C-acyltransferase, putative / 3-ketoacyl-CoA thiolase, putative, EC 2.3.1.9, 2.3.1.16
   CoA + 3alpha,7alpha-Dihydroxy-5beta-24-oxocholestanoyl-CoA → Propionyl-CoA + Chenodeoxyglycocholoyl-CoA  (cytosol)
   Genes: gnl_DSMZ_unitig_0_quiver_consensus_1456255_1457514 or gnl_DSMZ_unitig_0_quiver_consensus_2229361_2230407

45. 3alpha,7alpha,12alpha,24-tetrahydroxy-5beta-cholestanoyl-CoA:NAD+ oxidoreductase, EC 1.1.1.35
   NAD + 3alpha,7alpha,12alpha,24-Tetrahydroxy-5beta-cholestanoyl-CoA ⇌ H+ + NADH + 3alpha,7alpha,12alpha-Trihydroxy-5beta-24-oxocholestanoyl-CoA  (cytosol)
   Genes: gnl_DSMZ_unitig_0_quiver_consensus_41105_43258
   KEGG R04812; MetaNetX MNXR109136

46. 3alpha,7alpha,12alpha,24-tetrahydroxy-5beta-cholestanoyl-CoA:NAD+ oxidoreductase, EC 1.1.1.35
   NAD + (24R,25R)-3alpha,7alpha,12alpha,24-Tetrahydroxy-5beta-cholestan-26- oyl-CoA ⇌ H+ + NADH + 3alpha,7alpha,12alpha-Trihydroxy-5beta-24-oxocholestanoyl-CoA  (cytosol)
   Genes: gnl_DSMZ_unitig_0_quiver_consensus_41105_43258

47. 11-Deoxycortisol delta5-delat4-isomerase, EC 5.3.3.1
   H+ + NADH + Cortodoxone ⇌ NAD + 17alpha,21-Dihydroxypregnenolone  (cytosol)
   Genes: gnl_DSMZ_unitig_0_quiver_consensus_124192_122753
   KEGG R04849; MetaNetX MNXR109163

48. 11-Deoxycortisol delta5-delat4-isomerase, EC 5.3.3.1
   H+ + NADPH + Cortodoxone ⇌ NADP + 17alpha,21-Dihydroxypregnenolone  (cytosol)
   Genes: gnl_DSMZ_unitig_0_quiver_consensus_124192_122753

49. (3S)-3-Hydroxyacyl-CoA:NAD+ oxidoreductase, EC 1.1.1.35
   NAD + (Hydroxymethylphenyl)succinyl-CoA ⇌ H+ + NADH + Benzoylsuccinyl-CoA  (cytosol)
   Genes: gnl_DSMZ_unitig_0_quiver_consensus_41105_43258
   KEGG R05575; MetaNetX MNXR109693

50. (S)-3-hydroxyacyl-CoA:NAD+ oxidoreductase, EC 1.1.1.35
   H+ + NADH + 3-Oxoadipyl-CoA → NAD + (3S)-3-Hydroxyadipyl-CoA  (cytosol)
   Genes: gnl_DSMZ_unitig_0_quiver_consensus_41105_43258
   KEGG R06941; MetaNetX MNXR100555

51. 3-hydroxy-5-methylhex-4-enoyl-CoA:NAD+ oxidoreductase, EC 1.1.1.35
   NAD + 3-Hydroxy-5-methylhex-4-enoyl-CoA ⇌ H+ + NADH + 5-Methyl-3-oxo-4-hexenoyl-CoA  (cytosol)
   Genes: gnl_DSMZ_unitig_0_quiver_consensus_41105_43258
   KEGG R08094; MetaNetX MNXR111673

52. 3-hydroxyacyl-CoA dehydrogenase (3-oxooctadecanoyl-CoA), EC 1.1.1.35
   NAD + (S)-3-Hydroxyoctadecanoyl-CoA → H+ + NADH + 3-Oxostearoyl-CoA  (cytosol)
   Genes: gnl_DSMZ_unitig_0_quiver_consensus_41105_43258

53. 3-ketoacyl-CoA thiolase, EC 2.3.1.9, 2.3.1.16
   CoA + 3-Oxostearoyl-CoA → H+ + Acetyl-CoA + Palmitoyl-CoA  (cytosol)
   Genes: gnl_DSMZ_unitig_0_quiver_consensus_1456255_1457514 or gnl_DSMZ_unitig_0_quiver_consensus_2229361_2230407

54. 3-Hydroxy-2-methylpropanoate:NAD+ oxidoreductase, EC 1.1.1.35
   NAD + (2R)-3-hydroxy-2-methylpropanoate ⇌ H+ + NADH + (2S)-2-methyl-3-oxopropanoate  (cytosol)
   Genes: gnl_DSMZ_unitig_0_quiver_consensus_41105_43258

Genes: gnl_DSMZ_unitig_0_quiver_consensus_1456255_1457514, gnl_DSMZ_unitig_0_quiver_consensus_2229361_2230407, gnl_DSMZ_unitig_0_quiver_consensus_124192_122753, gnl_DSMZ_unitig_0_quiver_consensus_41105_43258

Subsystem: androstenedione degradation